modelSCE_SOD (edkerk/pcSecYeastSpecies): Transport (part 30 of 43)
Organism: Saccharomyces cerevisiae S288C
9744 reactions and 290 genes.
The model file names no subsystems; reactions are grouped by the subsystem or pathway that their identifiers have in BiGG, VMH, KEGG or MetaCyc, so a group may be only a fragment of its pathway.

- YML059C_folding [endoplasmic reticulum membrane] => r_3032_complex [cytoplasm]. r_3032_complex_formation, no gene assigned.
- YML059C_folding [endoplasmic reticulum membrane] => r_3033_complex [cytoplasm]. r_3033_complex_formation, no gene assigned.
- H2O [cytoplasm] + YML075C_translocate_3 [cytoplasm] => YML075C [endoplasmic reticulum] + YML075C_sp [endoplasmic reticulum]. YML075C Signal peptidase, no gene assigned.
- YML075C_sp [endoplasmic reticulum] => YML075C_sp [cytoplasm]. YML075C_export sp to cytosol, no gene assigned.
- 8 Ubiquitin_for_Transfer [cytoplasm] + YML075C_M9_misf_G5 [endoplasmic reticulum] => 8 Ubiquitin [cytoplasm] + YML075C_M9_misf_G6 [cytoplasm]. YML075C M9 ERADM sec Sbh1p Sss1p Ssh1p Cdc48p Ubx2p Ufd1p Npl4p complex, no gene assigned.
- YML075C_M9_misf_G6 [cytoplasm] => 12 N-acetyl-alpha-D-glucosamine 1-phosphate [cytoplasm] + 42 D-mannose [endoplasmic reticulum] + YML075C_misfolding [cytoplasm]. YML075C M9 ERAD sec Dsk2p Rad23p Png1p Uba1p complex, no gene assigned.
- YML075C_M8_COP_coated [endoplasmic reticulum] => YML075C_M8_COP_coated [cytoplasm]. YML075C_M8_COPII_common_ERGLA_Sec12p_Sar1p_Sec23p_Sec24p_Erv29p COPII formation, no gene assigned.
- H2O [cytoplasm] + GTP [cytoplasm] + YML075C_M8_COP_coated [cytoplasm] => H+ [cytoplasm] + phosphate [cytoplasm] + GDP [cytoplasm] + YML075C_M8 [Golgi]. YML075C_M8_COPII_common_ERGLA_Ypt1p_Uso1p_bug1p_Bet3p_Bet5p_Trs20p_Trs23p_Trs31p_Trs33p COPII fusion, no gene assigned.
- 2 H2O [cytoplasm] + 2 GTP [cytoplasm] + YML075C_M8_GNG_G4_mature [Golgi] => 2 H+ [cytoplasm] + 2 phosphate [cytoplasm] + 2 GDP [cytoplasm] + YML075C_M8_GNG_G4_mature_COPI_G1 [cytoplasm]. YML075C M8 GNG G4 mature GLER COPI formation Arf1p Gea1p Gea2p Rer1p Erd2p Cop1p Sec26p Sec27p Sec21p Ret2p Sec28p Ret3p, no gene assigned.
- YML075C_M8_GNG_G4_mature_COPI_G1 [cytoplasm] => YML075C_mature [endoplasmic reticulum]. YML075C M8 GNG G4 mature GLER COPI uncoating and fission Rer1p Ret2p Cop1p Sec27p Sec21p Bet1p, no gene assigned.
- YML075C_mature [endoplasmic reticulum] => YML075C_folding [endoplasmic reticulum membrane]. YML075C_M8_GNG_G4_mature_GLER3_final demand, no gene assigned.
- YML075C_folding [endoplasmic reticulum membrane] => r_0558_2_complex [cytoplasm]. r_0558_2_complex_formation, no gene assigned.
- YML081C_A_peptide [cytoplasm] => YML081C_A_peptide [mitochondrion]. Importing YML081C_A into m, no gene assigned.
- YML081C_A_subunit [mitochondrion] => YML081C_A_subunit [cytoplasm]. export YML081C_A subunit from m, no gene assigned.
- YML082W_peptide [cytoplasm] => YML082W_peptide [nucleus]. Importing YML082W into n, no gene assigned.
- YML082W_subunit [nucleus] => YML082W_subunit [cytoplasm]. export YML082W subunit from n, no gene assigned.
- YML086C_peptide [cytoplasm] => YML086C_peptide [mitochondrion]. Importing YML086C into m, no gene assigned.
- YML086C_subunit [mitochondrion] => YML086C_subunit [cytoplasm]. export YML086C subunit from m, no gene assigned.
- YML106W_peptide [cytoplasm] => YML106W_peptide [nucleus]. Importing YML106W into n, no gene assigned.
- YML106W_subunit [nucleus] => YML106W_subunit [cytoplasm]. export YML106W subunit from n, no gene assigned.
- YML110C_peptide [cytoplasm] => YML110C_peptide [mitochondrion]. Importing YML110C into m, no gene assigned.
- YML110C_subunit [mitochondrion] => YML110C_subunit [cytoplasm]. export YML110C subunit from m, no gene assigned.
- YML120C_peptide [cytoplasm] => YML120C_peptide [mitochondrion]. Importing YML120C into m, no gene assigned.
- YML120C_subunit [mitochondrion] => YML120C_subunit [cytoplasm]. export YML120C subunit from m, no gene assigned.
- 15 H2O [cytoplasm] + 15 ATP [cytoplasm] + YML123C_translocate_3 [cytoplasm] => 15 H+ [cytoplasm] + 15 phosphate [cytoplasm] + 15 ADP [cytoplasm] + YML123C [endoplasmic reticulum]. YML123C_Post_translation_PSTA_sec_BIP_NEFS_complex, no gene assigned.
- 8 Ubiquitin_for_Transfer [cytoplasm] + YML123C_misf_G5 [endoplasmic reticulum] => 8 Ubiquitin [cytoplasm] + YML123C_misf_G6 [cytoplasm]. YML123C_Survaliancecplx formation of misfoled protein_Yos9p_Hrd1p_Hrd3p, no gene assigned.
- YML123C_COP_coated [endoplasmic reticulum] => YML123C_COP_coated [cytoplasm]. YML123C_COPII_common_ERGLA_Sec12p_Sar1p_Sec23p_Sec24p_Erv29p COPII formation, no gene assigned.
- H2O [cytoplasm] + GTP [cytoplasm] + YML123C_COP_coated [cytoplasm] => H+ [cytoplasm] + phosphate [cytoplasm] + GDP [cytoplasm] + YML123C [Golgi]. YML123C_COPII_common_ERGLA_Ypt1p_Uso1p_bug1p_Bet3p_Bet5p_Trs20p_Trs23p_Trs31p_Trs33p COPII fusion, no gene assigned.
- H2O [cytoplasm] + GTP [cytoplasm] + YML123C_mature [Golgi] => H+ [cytoplasm] + phosphate [cytoplasm] + GDP [cytoplasm] + YML123C_folding [cell envelope]. YML123C mature LDSV Arf1p Sec3p Sec5p Sec6p Sec8p Sec10p Sec15p Exo70p Exo84p Sec4p Chc1p Clc1p, no gene assigned.
- YML123C_folding [cell envelope] => r_1244_4_fwd_complex [cytoplasm]. r_1244_4_fwd_complex_formation, no gene assigned.
- YML123C_folding [cell envelope] => r_1244_4_rvs_complex [cytoplasm]. r_1244_4_rvs_complex_formation, no gene assigned.
- YML123C_folding [cell envelope] => r_3605_3_fwd_complex [cytoplasm]. r_3605_3_fwd_complex_formation, no gene assigned.
- YML123C_folding [cell envelope] => r_3605_3_rvs_complex [cytoplasm]. r_3605_3_rvs_complex_formation, no gene assigned.
- H2O [cytoplasm] + YML125C_translocate_3 [cytoplasm] => YML125C [endoplasmic reticulum] + YML125C_sp [endoplasmic reticulum]. YML125C Signal peptidase, no gene assigned.
- YML125C_sp [endoplasmic reticulum] => YML125C_sp [cytoplasm]. YML125C_export sp to cytosol, no gene assigned.
- 8 Ubiquitin_for_Transfer [cytoplasm] + YML125C_misf_G5 [endoplasmic reticulum] => 8 Ubiquitin [cytoplasm] + YML125C_misf_G6 [cytoplasm]. YML125C_Survaliancecplx formation of misfoled protein_Yos9p_Hrd1p_Hrd3p, no gene assigned.
- YML125C_COP_coated [endoplasmic reticulum] => YML125C_COP_coated [cytoplasm]. YML125C_COPII_common_ERGLA_Sec12p_Sar1p_Sec23p_Sec24p_Erv29p COPII formation, no gene assigned.
- H2O [cytoplasm] + GTP [cytoplasm] + YML125C_COP_coated [cytoplasm] => H+ [cytoplasm] + phosphate [cytoplasm] + GDP [cytoplasm] + YML125C [Golgi]. YML125C_COPII_common_ERGLA_Ypt1p_Uso1p_bug1p_Bet3p_Bet5p_Trs20p_Trs23p_Trs31p_Trs33p COPII fusion, no gene assigned.
- H2O [cytoplasm] + GTP [cytoplasm] + YML125C_mature [Golgi] => H+ [cytoplasm] + phosphate [cytoplasm] + GDP [cytoplasm] + YML125C_folding [cell envelope]. YML125C mature LDSV Arf1p Sec3p Sec5p Sec6p Sec8p Sec10p Sec15p Exo70p Exo84p Sec4p Chc1p Clc1p, no gene assigned.
- YML125C_folding [cell envelope] => r_4196_2_fwd_complex [cytoplasm]. r_4196_2_fwd_complex_formation, no gene assigned.
- YML125C_folding [cell envelope] => r_4196_2_rvs_complex [cytoplasm]. r_4196_2_rvs_complex_formation, no gene assigned.
- YML125C_folding [cell envelope] => r_4197_3_fwd_complex [cytoplasm]. r_4197_3_fwd_complex_formation, no gene assigned.
- YML125C_folding [cell envelope] => r_4197_3_rvs_complex [cytoplasm]. r_4197_3_rvs_complex_formation, no gene assigned.
- YML126C_peptide [cytoplasm] => YML126C_peptide [nucleus]. Importing YML126C into n, no gene assigned.
- YML126C_subunit [nucleus] => YML126C_subunit [cytoplasm]. export YML126C subunit from n, no gene assigned.
- H2O [cytoplasm] + YML130C_translocate_3 [cytoplasm] => YML130C [endoplasmic reticulum] + YML130C_sp [endoplasmic reticulum]. YML130C Signal peptidase, no gene assigned.
- YML130C_sp [endoplasmic reticulum] => YML130C_sp [cytoplasm]. YML130C_export sp to cytosol, no gene assigned.
- 8 Ubiquitin_for_Transfer [cytoplasm] + YML130C_DSB_M9_misf_G5 [endoplasmic reticulum] => 8 Ubiquitin [cytoplasm] + YML130C_DSB_M9_misf_G6 [cytoplasm]. YML130C_DSB_M9_Survaliancecplx formation of misfoled protein_Yos9p_Hrd1p_Hrd3p, no gene assigned.
- YML130C_DSB_M9_misf_G6 [cytoplasm] => 18 N-acetyl-alpha-D-glucosamine 1-phosphate [cytoplasm] + 63 D-mannose [endoplasmic reticulum] + YML130C_misfolding [cytoplasm]. YML130C DSB M9 ERAD sec Dsk2p Rad23p Png1p Uba1p complex, no gene assigned.
- YML130C_DSB_M8_COP_coated [endoplasmic reticulum] => YML130C_DSB_M8_COP_coated [cytoplasm]. YML130C_DSB_M8_COPII_common_ERGLA_Sec12p_Sar1p_Sec23p_Sec24p_Erv29p COPII formation, no gene assigned.
- H2O [cytoplasm] + GTP [cytoplasm] + YML130C_DSB_M8_COP_coated [cytoplasm] => H+ [cytoplasm] + phosphate [cytoplasm] + GDP [cytoplasm] + YML130C_DSB_M8 [Golgi]. YML130C_DSB_M8_COPII_common_ERGLA_Ypt1p_Uso1p_bug1p_Bet3p_Bet5p_Trs20p_Trs23p_Trs31p_Trs33p COPII fusion, no gene assigned.
- 2 H2O [cytoplasm] + 2 GTP [cytoplasm] + YML130C_DSB_M8_GNG_G4_mature [Golgi] => 2 H+ [cytoplasm] + 2 phosphate [cytoplasm] + 2 GDP [cytoplasm] + YML130C_DSB_M8_GNG_G4_mature_COPI_G1 [cytoplasm]. YML130C DSB M8 GNG G4 mature GLER COPI formation Arf1p Gea1p Gea2p Rer1p Erd2p Cop1p Sec26p Sec27p Sec21p Ret2p Sec28p Ret3p, no gene assigned.
- YML130C_DSB_M8_GNG_G4_mature_COPI_G1 [cytoplasm] => YML130C_mature [endoplasmic reticulum]. YML130C DSB M8 GNG G4 mature GLER COPI uncoating and fission Rer1p Ret2p Cop1p Sec27p Sec21p Bet1p, no gene assigned.
- YML130C_mature [endoplasmic reticulum] => YML130C_folding [endoplasmic reticulum membrane]. YML130C_DSB_M8_GNG_G4_mature_GLER3_final demand, no gene assigned.
- YCL043C_folding [endoplasmic reticulum] + YML130C_folding [endoplasmic reticulum membrane] + YPR037C_folding [endoplasmic reticulum membrane] => sec_PDI1_ERV2_Ero1p_complex [endoplasmic reticulum]. sec_PDI1_ERV2_Ero1p_complex_formation, no gene assigned.
- 2 YCL043C_folding [endoplasmic reticulum] + YML130C_folding [endoplasmic reticulum membrane] => sec_pdi1p_ero1p_complex [endoplasmic reticulum]. sec_pdi1p_ero1p_complex_formation, no gene assigned.
- H2O [cytoplasm] + YMR006C_translocate_3 [cytoplasm] => YMR006C [endoplasmic reticulum] + YMR006C_sp [endoplasmic reticulum]. YMR006C Signal peptidase, no gene assigned.
- YMR006C_sp [endoplasmic reticulum] => YMR006C_sp [cytoplasm]. YMR006C_export sp to cytosol, no gene assigned.
- YMR006C_GPI_G1 [endoplasmic reticulum] => palmitate [endoplasmic reticulum membrane] + YMR006C_GPI_G2 [endoplasmic reticulum]. YMR006C_GPI_removes the acyl chain from the inositol_Bst1p, no gene assigned.
- 8 Ubiquitin_for_Transfer [cytoplasm] + YMR006C_GPI_G6_M9_misf_G5 [endoplasmic reticulum] => 8 Ubiquitin [cytoplasm] + YMR006C_GPI_G6_M9_misf_G6 [cytoplasm]. YMR006C_GPI_G6_M9_Survaliancecplx formation of misfoled protein_Yos9p_Hrd1p_Hrd3p, no gene assigned.
- YMR006C_GPI_G6_M9_misf_G6 [cytoplasm] => 50 N-acetyl-alpha-D-glucosamine 1-phosphate [cytoplasm] + 175 D-mannose [endoplasmic reticulum] + YMR006C_misfolding [cytoplasm]. YMR006C GPI G6 M9 ERAD sec Dsk2p Rad23p Png1p Uba1p complex, no gene assigned.
- YMR006C_GPI_G6_M8_GPI_G1_COP [endoplasmic reticulum] => YMR006C_GPI_G6_M8_GPI_G2_COP [cytoplasm]. YMR006C_GPI_G6_M8_COPII_GPI_ERGLB_Sec13p_Sec31p_Sec16p_Sed4p_Sec5p_Sec17p COPII formation, no gene assigned.
- H2O [cytoplasm] + GTP [cytoplasm] + YMR006C_GPI_G6_M8_GPI_G2_COP [cytoplasm] => H+ [cytoplasm] + phosphate [cytoplasm] + GDP [cytoplasm] + YMR006C_GPI_G6_M8 [Golgi]. YMR006C_GPI_G6_M8_COPII_GPI_ERGLB_Ypt1p_Uso1p_bug1p_Bet3p_Bet5p_Trs20p_Trs23p_Trs31p_Trs33p COPII fusion, no gene assigned.
- H2O [cytoplasm] + GTP [cytoplasm] + YMR006C_GPI_G6_M8_GNG_G4_mature [Golgi] => H+ [cytoplasm] + phosphate [cytoplasm] + GDP [cytoplasm] + YMR006C_GPI_G6_M8_GNG_G4_mature [cell envelope]. YMR006C GPI G6 M8 GNG G4 mature HDSVI Arf1p Pep12p Swa2p Chc1p Clc1p Apl4p Apl2p Apm1p Aps1p, no gene assigned.
- H2O [cytoplasm] + GTP [cytoplasm] + YMR006C_GPI_G6_M8_GNG_G4_mature [cell envelope] => H+ [cytoplasm] + phosphate [cytoplasm] + GDP [cytoplasm] + YMR006C_folding [extracellular]. YMR006C GPI G6 M8 GNG G4 mature HDSVII Vps1p Chc1p Clc1p, no gene assigned.
- YMR006C_folding [extracellular] => r_3046_1_complex [cytoplasm]. r_3046_1_complex_formation, no gene assigned.
- YMR006C_folding [extracellular] => r_3047_1_complex [cytoplasm]. r_3047_1_complex_formation, no gene assigned.
- YMR006C_folding [extracellular] => r_3048_1_complex [cytoplasm]. r_3048_1_complex_formation, no gene assigned.
- YMR006C_folding [extracellular] => r_3049_1_complex [cytoplasm]. r_3049_1_complex_formation, no gene assigned.
- YMR006C_folding [extracellular] => r_3050_1_complex [cytoplasm]. r_3050_1_complex_formation, no gene assigned.
- YMR006C_folding [extracellular] => r_3051_1_complex [cytoplasm]. r_3051_1_complex_formation, no gene assigned.
- YMR006C_folding [extracellular] => r_3052_1_complex [cytoplasm]. r_3052_1_complex_formation, no gene assigned.
- YMR006C_folding [extracellular] => r_3053_1_complex [cytoplasm]. r_3053_1_complex_formation, no gene assigned.
- YMR006C_folding [extracellular] => r_3054_1_complex [cytoplasm]. r_3054_1_complex_formation, no gene assigned.
- YMR006C_folding [extracellular] => r_3055_1_complex [cytoplasm]. r_3055_1_complex_formation, no gene assigned.
- YMR006C_folding [extracellular] => r_3056_1_complex [cytoplasm]. r_3056_1_complex_formation, no gene assigned.
- YMR006C_folding [extracellular] => r_3057_1_complex [cytoplasm]. r_3057_1_complex_formation, no gene assigned.
- YMR006C_folding [extracellular] => r_3058_1_complex [cytoplasm]. r_3058_1_complex_formation, no gene assigned.
- YMR006C_folding [extracellular] => r_3059_1_complex [cytoplasm]. r_3059_1_complex_formation, no gene assigned.
- YMR006C_folding [extracellular] => r_3060_1_complex [cytoplasm]. r_3060_1_complex_formation, no gene assigned.
- YMR006C_folding [extracellular] => r_3061_1_complex [cytoplasm]. r_3061_1_complex_formation, no gene assigned.
- YMR006C_folding [extracellular] => r_3062_1_complex [cytoplasm]. r_3062_1_complex_formation, no gene assigned.
- YMR006C_folding [extracellular] => r_3063_1_complex [cytoplasm]. r_3063_1_complex_formation, no gene assigned.
- YMR006C_folding [extracellular] => r_3064_1_complex [cytoplasm]. r_3064_1_complex_formation, no gene assigned.
- YMR006C_folding [extracellular] => r_3065_1_complex [cytoplasm]. r_3065_1_complex_formation, no gene assigned.
- YMR006C_folding [extracellular] => r_3066_1_complex [cytoplasm]. r_3066_1_complex_formation, no gene assigned.
- YMR006C_folding [extracellular] => r_3067_1_complex [cytoplasm]. r_3067_1_complex_formation, no gene assigned.
- YMR006C_folding [extracellular] => r_3068_1_complex [cytoplasm]. r_3068_1_complex_formation, no gene assigned.
- YMR006C_folding [extracellular] => r_3069_1_complex [cytoplasm]. r_3069_1_complex_formation, no gene assigned.
- H2O [cytoplasm] + YMR008C_translocate_3 [cytoplasm] => YMR008C [endoplasmic reticulum] + YMR008C_sp [endoplasmic reticulum]. YMR008C Signal peptidase, no gene assigned.
- YMR008C_sp [endoplasmic reticulum] => YMR008C_sp [cytoplasm]. YMR008C_export sp to cytosol, no gene assigned.
- YMR008C_GPI_G1 [endoplasmic reticulum] => palmitate [endoplasmic reticulum membrane] + YMR008C_GPI_G2 [endoplasmic reticulum]. YMR008C_GPI_removes the acyl chain from the inositol_Bst1p, no gene assigned.
- 8 Ubiquitin_for_Transfer [cytoplasm] + YMR008C_GPI_G6_M9_misf_G5 [endoplasmic reticulum] => 8 Ubiquitin [cytoplasm] + YMR008C_GPI_G6_M9_misf_G6 [cytoplasm]. YMR008C_GPI_G6_M9_Survaliancecplx formation of misfoled protein_Yos9p_Hrd1p_Hrd3p, no gene assigned.
- YMR008C_GPI_G6_M9_misf_G6 [cytoplasm] => 38 N-acetyl-alpha-D-glucosamine 1-phosphate [cytoplasm] + 133 D-mannose [endoplasmic reticulum] + YMR008C_misfolding [cytoplasm]. YMR008C GPI G6 M9 ERAD sec Dsk2p Rad23p Png1p Uba1p complex, no gene assigned.
- YMR008C_GPI_G6_M8_GPI_G1_COP [endoplasmic reticulum] => YMR008C_GPI_G6_M8_GPI_G2_COP [cytoplasm]. YMR008C_GPI_G6_M8_COPII_GPI_ERGLB_Sec13p_Sec31p_Sec16p_Sed4p_Sec5p_Sec17p COPII formation, no gene assigned.
- H2O [cytoplasm] + GTP [cytoplasm] + YMR008C_GPI_G6_M8_GPI_G2_COP [cytoplasm] => H+ [cytoplasm] + phosphate [cytoplasm] + GDP [cytoplasm] + YMR008C_GPI_G6_M8 [Golgi]. YMR008C_GPI_G6_M8_COPII_GPI_ERGLB_Ypt1p_Uso1p_bug1p_Bet3p_Bet5p_Trs20p_Trs23p_Trs31p_Trs33p COPII fusion, no gene assigned.
- H2O [cytoplasm] + GTP [cytoplasm] + YMR008C_GPI_G6_M8_GNG_G4_mature [Golgi] => H+ [cytoplasm] + phosphate [cytoplasm] + GDP [cytoplasm] + YMR008C_folding [cell envelope]. YMR008C GPI G6 M8 GNG G4 mature LDSV Arf1p Sec3p Sec5p Sec6p Sec8p Sec10p Sec15p Exo70p Exo84p Sec4p Chc1p Clc1p, no gene assigned.
- YMR008C_folding [cell envelope] => r_3034_complex [cytoplasm]. r_3034_complex_formation, no gene assigned.
- YMR008C_folding [cell envelope] => r_3035_complex [cytoplasm]. r_3035_complex_formation, no gene assigned.
- YMR008C_folding [cell envelope] => r_3036_complex [cytoplasm]. r_3036_complex_formation, no gene assigned.
- YMR008C_folding [cell envelope] => r_3037_complex [cytoplasm]. r_3037_complex_formation, no gene assigned.
- YMR008C_folding [cell envelope] => r_3038_complex [cytoplasm]. r_3038_complex_formation, no gene assigned.
- YMR008C_folding [cell envelope] => r_3039_complex [cytoplasm]. r_3039_complex_formation, no gene assigned.
- YMR008C_folding [cell envelope] => r_3040_complex [cytoplasm]. r_3040_complex_formation, no gene assigned.
- YMR008C_folding [cell envelope] => r_3041_complex [cytoplasm]. r_3041_complex_formation, no gene assigned.
- YMR008C_folding [cell envelope] => r_3042_complex [cytoplasm]. r_3042_complex_formation, no gene assigned.
- YMR008C_folding [cell envelope] => r_3043_complex [cytoplasm]. r_3043_complex_formation, no gene assigned.
- YMR008C_folding [cell envelope] => r_3044_complex [cytoplasm]. r_3044_complex_formation, no gene assigned.
- YMR008C_folding [cell envelope] => r_3045_complex [cytoplasm]. r_3045_complex_formation, no gene assigned.
- YMR008C_folding [cell envelope] => r_3046_2_complex [cytoplasm]. r_3046_2_complex_formation, no gene assigned.
- YMR008C_folding [cell envelope] => r_3047_2_complex [cytoplasm]. r_3047_2_complex_formation, no gene assigned.
- YMR008C_folding [cell envelope] => r_3048_2_complex [cytoplasm]. r_3048_2_complex_formation, no gene assigned.
- YMR008C_folding [cell envelope] => r_3049_2_complex [cytoplasm]. r_3049_2_complex_formation, no gene assigned.
- YMR008C_folding [cell envelope] => r_3050_2_complex [cytoplasm]. r_3050_2_complex_formation, no gene assigned.
- YMR008C_folding [cell envelope] => r_3051_2_complex [cytoplasm]. r_3051_2_complex_formation, no gene assigned.
- YMR008C_folding [cell envelope] => r_3052_2_complex [cytoplasm]. r_3052_2_complex_formation, no gene assigned.
- YMR008C_folding [cell envelope] => r_3053_2_complex [cytoplasm]. r_3053_2_complex_formation, no gene assigned.
- YMR008C_folding [cell envelope] => r_3054_2_complex [cytoplasm]. r_3054_2_complex_formation, no gene assigned.
- YMR008C_folding [cell envelope] => r_3055_2_complex [cytoplasm]. r_3055_2_complex_formation, no gene assigned.
- YMR008C_folding [cell envelope] => r_3056_2_complex [cytoplasm]. r_3056_2_complex_formation, no gene assigned.
- YMR008C_folding [cell envelope] => r_3057_2_complex [cytoplasm]. r_3057_2_complex_formation, no gene assigned.
- 14 H2O [cytoplasm] + 14 ATP [cytoplasm] + YMR011W_translocate_3 [cytoplasm] => 14 H+ [cytoplasm] + 14 phosphate [cytoplasm] + 14 ADP [cytoplasm] + YMR011W [endoplasmic reticulum]. YMR011W_Post_translation_PSTA_sec_BIP_NEFS_complex, no gene assigned.
- 8 Ubiquitin_for_Transfer [cytoplasm] + YMR011W_M9_misf_G5 [endoplasmic reticulum] => 8 Ubiquitin [cytoplasm] + YMR011W_M9_misf_G6 [cytoplasm]. YMR011W_M9_Survaliancecplx formation of misfoled protein_Yos9p_Hrd1p_Hrd3p, no gene assigned.
- YMR011W_M9_misf_G6 [cytoplasm] => 2 N-acetyl-alpha-D-glucosamine 1-phosphate [cytoplasm] + 7 D-mannose [endoplasmic reticulum] + YMR011W_misfolding [cytoplasm]. YMR011W M9 ERAD sec Dsk2p Rad23p Png1p Uba1p complex, no gene assigned.
- YMR011W_M8_COP_coated [endoplasmic reticulum] => YMR011W_M8_COP_coated [cytoplasm]. YMR011W_M8_COPII_common_ERGLA_Sec12p_Sar1p_Sec23p_Sec24p_Erv29p COPII formation, no gene assigned.
- H2O [cytoplasm] + GTP [cytoplasm] + YMR011W_M8_COP_coated [cytoplasm] => H+ [cytoplasm] + phosphate [cytoplasm] + GDP [cytoplasm] + YMR011W_M8 [Golgi]. YMR011W_M8_COPII_common_ERGLA_Ypt1p_Uso1p_bug1p_Bet3p_Bet5p_Trs20p_Trs23p_Trs31p_Trs33p COPII fusion, no gene assigned.
- H2O [cytoplasm] + GTP [cytoplasm] + YMR011W_M8_GNG_G4_mature [Golgi] => H+ [cytoplasm] + phosphate [cytoplasm] + GDP [cytoplasm] + YMR011W_folding [cell envelope]. YMR011W M8 GNG G4 mature LDSV Arf1p Sec3p Sec5p Sec6p Sec8p Sec10p Sec15p Exo70p Exo84p Sec4p Chc1p Clc1p, no gene assigned.
- YMR011W_folding [cell envelope] => r_1134_13_complex [cytoplasm]. r_1134_13_complex_formation, no gene assigned.
- YMR011W_folding [cell envelope] => r_1139_13_complex [cytoplasm]. r_1139_13_complex_formation, no gene assigned.
- YMR011W_folding [cell envelope] => r_1166_17_complex [cytoplasm]. r_1166_17_complex_formation, no gene assigned.
- YMR011W_folding [cell envelope] => r_1910_13_fwd_complex [cytoplasm]. r_1910_13_fwd_complex_formation, no gene assigned.
- YMR011W_folding [cell envelope] => r_1910_13_rvs_complex [cytoplasm]. r_1910_13_rvs_complex_formation, no gene assigned.
- YMR011W_folding [cell envelope] => r_4395_13_fwd_complex [cytoplasm]. r_4395_13_fwd_complex_formation, no gene assigned.
- YMR011W_folding [cell envelope] => r_4395_13_rvs_complex [cytoplasm]. r_4395_13_rvs_complex_formation, no gene assigned.
- 13 H2O [cytoplasm] + 13 ATP [cytoplasm] + YMR013C_translocate_3 [cytoplasm] => 13 H+ [cytoplasm] + 13 phosphate [cytoplasm] + 13 ADP [cytoplasm] + YMR013C [endoplasmic reticulum]. YMR013C_Post_translation_PSTA_sec_BIP_NEFS_complex, no gene assigned.
- 8 Ubiquitin_for_Transfer [cytoplasm] + YMR013C_misf_G5 [endoplasmic reticulum] => 8 Ubiquitin [cytoplasm] + YMR013C_misf_G6 [cytoplasm]. YMR013C_ERADM_sec_Sbh1p_Sss1p_Ssh1p_Cdc48p_Ubx2p_Ufd1p_Npl4p_complex, no gene assigned.
- YMR013C_COP_coated [endoplasmic reticulum] => YMR013C_COP_coated [cytoplasm]. YMR013C_COPII_common_ERGLA_Sec12p_Sar1p_Sec23p_Sec24p_Erv29p COPII formation, no gene assigned.
- H2O [cytoplasm] + GTP [cytoplasm] + YMR013C_COP_coated [cytoplasm] => H+ [cytoplasm] + phosphate [cytoplasm] + GDP [cytoplasm] + YMR013C [Golgi]. YMR013C_COPII_common_ERGLA_Ypt1p_Uso1p_bug1p_Bet3p_Bet5p_Trs20p_Trs23p_Trs31p_Trs33p COPII fusion, no gene assigned.
- 2 H2O [cytoplasm] + 2 GTP [cytoplasm] + YMR013C_mature [Golgi] => 2 H+ [cytoplasm] + 2 phosphate [cytoplasm] + 2 GDP [cytoplasm] + YMR013C_mature_COPI_G1 [cytoplasm]. YMR013C mature GLER COPI formation Arf1p Gea1p Gea2p Rer1p Erd2p Cop1p Sec26p Sec27p Sec21p Ret2p Sec28p Ret3p, no gene assigned.
- YMR013C_mature_COPI_G1 [cytoplasm] => YMR013C_mature [endoplasmic reticulum]. YMR013C mature GLER COPI uncoating and fission Rer1p Ret2p Cop1p Sec27p Sec21p Bet1p, no gene assigned.
- YMR013C_mature [endoplasmic reticulum] => YMR013C_folding [endoplasmic reticulum membrane]. YMR013C_mature_GLER3_final demand, no gene assigned.
- YMR013C_folding [endoplasmic reticulum membrane] => r_0360_complex [cytoplasm]. r_0360_complex_formation, no gene assigned.
- YMR013C_folding [endoplasmic reticulum membrane] => r_4672_complex [cytoplasm]. r_4672_complex_formation, no gene assigned.
- 13 H2O [cytoplasm] + 13 ATP [cytoplasm] + YMR015C_translocate_3 [cytoplasm] => 13 H+ [cytoplasm] + 13 phosphate [cytoplasm] + 13 ADP [cytoplasm] + YMR015C [endoplasmic reticulum]. YMR015C_Post_translation_PSTA_sec_BIP_NEFS_complex, no gene assigned.
- 8 Ubiquitin_for_Transfer [cytoplasm] + YMR015C_misf_G5 [endoplasmic reticulum] => 8 Ubiquitin [cytoplasm] + YMR015C_misf_G6 [cytoplasm]. YMR015C_Survaliancecplx formation of misfoled protein_Yos9p_Hrd1p_Hrd3p, no gene assigned.
- YMR015C_COP_coated [endoplasmic reticulum] => YMR015C_COP_coated [cytoplasm]. YMR015C_COPII_common_ERGLA_Sec12p_Sar1p_Sec23p_Sec24p_Erv29p COPII formation, no gene assigned.
- H2O [cytoplasm] + GTP [cytoplasm] + YMR015C_COP_coated [cytoplasm] => H+ [cytoplasm] + phosphate [cytoplasm] + GDP [cytoplasm] + YMR015C [Golgi]. YMR015C_COPII_common_ERGLA_Ypt1p_Uso1p_bug1p_Bet3p_Bet5p_Trs20p_Trs23p_Trs31p_Trs33p COPII fusion, no gene assigned.
- 2 H2O [cytoplasm] + 2 GTP [cytoplasm] + YMR015C_mature [Golgi] => 2 H+ [cytoplasm] + 2 phosphate [cytoplasm] + 2 GDP [cytoplasm] + YMR015C_mature_COPI_G1 [cytoplasm]. YMR015C mature GLER COPI formation Arf1p Gea1p Gea2p Rer1p Erd2p Cop1p Sec26p Sec27p Sec21p Ret2p Sec28p Ret3p, no gene assigned.
- YMR015C_mature_COPI_G1 [cytoplasm] => YMR015C_mature [endoplasmic reticulum]. YMR015C mature GLER COPI uncoating and fission Rer1p Ret2p Cop1p Sec27p Sec21p Bet1p, no gene assigned.
- 22 H2O [cytoplasm] + 22 ATP [cytoplasm] + YMR054W_translocate_3 [cytoplasm] => 22 H+ [cytoplasm] + 22 phosphate [cytoplasm] + 22 ADP [cytoplasm] + YMR054W [endoplasmic reticulum]. YMR054W_Post_translation_PSTA_sec_BIP_NEFS_complex, no gene assigned.
- 8 Ubiquitin_for_Transfer [cytoplasm] + YMR054W_misf_G5 [endoplasmic reticulum] => 8 Ubiquitin [cytoplasm] + YMR054W_misf_G6 [cytoplasm]. YMR054W_ERADM_sec_Sbh1p_Sss1p_Ssh1p_Cdc48p_Ubx2p_Ufd1p_Npl4p_complex, no gene assigned.
- YMR054W_COP_coated [endoplasmic reticulum] => YMR054W_COP_coated [cytoplasm]. YMR054W_COPII_common_ERGLA_Sec12p_Sar1p_Sec23p_Sec24p_Erv29p COPII formation, no gene assigned.
- H2O [cytoplasm] + GTP [cytoplasm] + YMR054W_COP_coated [cytoplasm] => H+ [cytoplasm] + phosphate [cytoplasm] + GDP [cytoplasm] + YMR054W [Golgi]. YMR054W_COPII_common_ERGLA_Ypt1p_Uso1p_bug1p_Bet3p_Bet5p_Trs20p_Trs23p_Trs31p_Trs33p COPII fusion, no gene assigned.
- 2 H2O [cytoplasm] + 2 GTP [cytoplasm] + YMR054W_mature [Golgi] => 2 H+ [cytoplasm] + 2 phosphate [cytoplasm] + 2 GDP [cytoplasm] + YMR054W_mature_COPI_G1 [cytoplasm]. YMR054W mature GLER COPI formation Arf1p Gea1p Gea2p Rer1p Erd2p Cop1p Sec26p Sec27p Sec21p Ret2p Sec28p Ret3p, no gene assigned.
- YMR054W_mature_COPI_G1 [cytoplasm] => YMR054W_mature [endoplasmic reticulum]. YMR054W mature GLER COPI uncoating and fission Rer1p Ret2p Cop1p Sec27p Sec21p Bet1p, no gene assigned.
- YMR054W_mature [endoplasmic reticulum] => YMR054W_folding [endoplasmic reticulum membrane]. YMR054W_mature_GLER3_final demand, no gene assigned.
- YMR056C_peptide [cytoplasm] => YMR056C_peptide [mitochondrion]. Importing YMR056C into m, no gene assigned.
- YMR056C_subunit [mitochondrion] => YMR056C_subunit [cytoplasm]. export YMR056C subunit from m, no gene assigned.
- H2O [cytoplasm] + YMR058W_translocate_3 [cytoplasm] => YMR058W [endoplasmic reticulum] + YMR058W_sp [endoplasmic reticulum]. YMR058W Signal peptidase, no gene assigned.
- YMR058W_sp [endoplasmic reticulum] => YMR058W_sp [cytoplasm]. YMR058W_export sp to cytosol, no gene assigned.
- 8 Ubiquitin_for_Transfer [cytoplasm] + YMR058W_M9_misf_G5 [endoplasmic reticulum] => 8 Ubiquitin [cytoplasm] + YMR058W_M9_misf_G6 [cytoplasm]. YMR058W_M9_Survaliancecplx formation of misfoled protein_Yos9p_Hrd1p_Hrd3p, no gene assigned.
- YMR058W_M9_misf_G6 [cytoplasm] => 26 N-acetyl-alpha-D-glucosamine 1-phosphate [cytoplasm] + 91 D-mannose [endoplasmic reticulum] + YMR058W_misfolding [cytoplasm]. YMR058W M9 ERAD sec Dsk2p Rad23p Png1p Uba1p complex, no gene assigned.
- YMR058W_M8_COP_coated [endoplasmic reticulum] => YMR058W_M8_COP_coated [cytoplasm]. YMR058W_M8_COPII_common_ERGLA_Sec12p_Sar1p_Sec23p_Sec24p_Erv29p COPII formation, no gene assigned.
- H2O [cytoplasm] + GTP [cytoplasm] + YMR058W_M8_COP_coated [cytoplasm] => H+ [cytoplasm] + phosphate [cytoplasm] + GDP [cytoplasm] + YMR058W_M8 [Golgi]. YMR058W_M8_COPII_common_ERGLA_Ypt1p_Uso1p_bug1p_Bet3p_Bet5p_Trs20p_Trs23p_Trs31p_Trs33p COPII fusion, no gene assigned.
- H2O [cytoplasm] + GTP [cytoplasm] + YMR058W_M8_GNG_G4_mature [Golgi] => H+ [cytoplasm] + phosphate [cytoplasm] + GDP [cytoplasm] + YMR058W_folding [cell envelope]. YMR058W M8 GNG G4 mature LDSV Arf1p Sec3p Sec5p Sec6p Sec8p Sec10p Sec15p Exo70p Exo84p Sec4p Chc1p Clc1p, no gene assigned.
- YMR058W_folding [cell envelope] => r_1178_2_complex [cytoplasm]. r_1178_2_complex_formation, no gene assigned.
- YMR062C_peptide [cytoplasm] => YMR062C_peptide [mitochondrion]. Importing YMR062C into m, no gene assigned.
- YMR062C_subunit [mitochondrion] => YMR062C_subunit [cytoplasm]. export YMR062C subunit from m, no gene assigned.
- YMR083W_peptide [cytoplasm] => YMR083W_peptide [mitochondrion]. Importing YMR083W into m, no gene assigned.
- YMR083W_subunit [mitochondrion] => YMR083W_subunit [cytoplasm]. export YMR083W subunit from m, no gene assigned.
- 7 H2O [cytoplasm] + 7 ATP [cytoplasm] + YMR087W_translocate_3 [cytoplasm] => 7 H+ [cytoplasm] + 7 phosphate [cytoplasm] + 7 ADP [cytoplasm] + YMR087W [endoplasmic reticulum]. YMR087W_Post_translation_PSTA_sec_BIP_NEFS_complex, no gene assigned.
- 8 Ubiquitin_for_Transfer [cytoplasm] + YMR087W_DSB_misf_G5 [endoplasmic reticulum] => 8 Ubiquitin [cytoplasm] + YMR087W_DSB_misf_G6 [cytoplasm]. YMR087W_DSB_Survaliancecplx formation of misfoled protein_Yos9p_Hrd1p_Hrd3p, no gene assigned.
- YMR087W_DSB_COP_coated [endoplasmic reticulum] => YMR087W_DSB_COP_coated [cytoplasm]. YMR087W_DSB_COPII_common_ERGLA_Sec12p_Sar1p_Sec23p_Sec24p_Erv29p COPII formation, no gene assigned.
- H2O [cytoplasm] + GTP [cytoplasm] + YMR087W_DSB_COP_coated [cytoplasm] => H+ [cytoplasm] + phosphate [cytoplasm] + GDP [cytoplasm] + YMR087W_DSB [Golgi]. YMR087W_DSB_COPII_common_ERGLA_Ypt1p_Uso1p_bug1p_Bet3p_Bet5p_Trs20p_Trs23p_Trs31p_Trs33p COPII fusion, no gene assigned.
- YMR087W_DSB_mature [Golgi] => YMR087W_folding [cytoplasm]. YMR087W DSB mature transportFromGolgiToOthercompartment, no gene assigned.
- 14 H2O [cytoplasm] + 14 ATP [cytoplasm] + YMR088C_translocate_3 [cytoplasm] => 14 H+ [cytoplasm] + 14 phosphate [cytoplasm] + 14 ADP [cytoplasm] + YMR088C [endoplasmic reticulum]. YMR088C_Post_translation_PSTA_sec_BIP_NEFS_complex, no gene assigned.
- 8 Ubiquitin_for_Transfer [cytoplasm] + YMR088C_M9_misf_G5 [endoplasmic reticulum] => 8 Ubiquitin [cytoplasm] + YMR088C_M9_misf_G6 [cytoplasm]. YMR088C_M9_Survaliancecplx formation of misfoled protein_Yos9p_Hrd1p_Hrd3p, no gene assigned.
- YMR088C_M9_misf_G6 [cytoplasm] => 6 N-acetyl-alpha-D-glucosamine 1-phosphate [cytoplasm] + 21 D-mannose [endoplasmic reticulum] + YMR088C_misfolding [cytoplasm]. YMR088C M9 ERAD sec Dsk2p Rad23p Png1p Uba1p complex, no gene assigned.
- YMR088C_M8_COP_coated [endoplasmic reticulum] => YMR088C_M8_COP_coated [cytoplasm]. YMR088C_M8_COPII_common_ERGLA_Sec12p_Sar1p_Sec23p_Sec24p_Erv29p COPII formation, no gene assigned.
- H2O [cytoplasm] + GTP [cytoplasm] + YMR088C_M8_COP_coated [cytoplasm] => H+ [cytoplasm] + phosphate [cytoplasm] + GDP [cytoplasm] + YMR088C_M8 [Golgi]. YMR088C_M8_COPII_common_ERGLA_Ypt1p_Uso1p_bug1p_Bet3p_Bet5p_Trs20p_Trs23p_Trs31p_Trs33p COPII fusion, no gene assigned.
- 4 H2O [cytoplasm] + 4 GTP [cytoplasm] + YMR088C_M8_GNG_G4_mature [Golgi] => 4 H+ [cytoplasm] + 4 phosphate [cytoplasm] + 4 GDP [cytoplasm] + YMR088C_folding [vacuolar membrane]. YMR088C_M8_GNG_G4_mature_Direct vacuol transit pathway_Apl6p_Aps3p_Apm3p_Apl5p_Vam3p_Clc1p_Chc1p_Arf1p_Swa2p_Vps1p, no gene assigned.
- YMR088C_folding [vacuolar membrane] => r_1200_4_complex [cytoplasm]. r_1200_4_complex_formation, no gene assigned.
- YMR088C_folding [vacuolar membrane] => r_1212_4_complex [cytoplasm]. r_1212_4_complex_formation, no gene assigned.
- YMR099C_peptide [cytoplasm] => YMR099C_peptide [nucleus]. Importing YMR099C into n, no gene assigned.
- YMR099C_subunit [nucleus] => YMR099C_subunit [cytoplasm]. export YMR099C subunit from n, no gene assigned.
- YMR101C_peptide [cytoplasm] => YMR101C_peptide [lipid particle]. Importing YMR101C into lp, no gene assigned.
- YMR101C_subunit [lipid particle] => YMR101C_subunit [cytoplasm]. export YMR101C subunit from lp, no gene assigned.
- YMR108W_peptide [cytoplasm] => YMR108W_peptide [mitochondrion]. Importing YMR108W into m, no gene assigned.
- YMR108W_subunit [mitochondrion] => YMR108W_subunit [cytoplasm]. export YMR108W subunit from m, no gene assigned.
- YMR110C_peptide [cytoplasm] => YMR110C_peptide [mitochondrion]. Importing YMR110C into m, no gene assigned.
- YMR110C_subunit [mitochondrion] => YMR110C_subunit [cytoplasm]. export YMR110C subunit from m, no gene assigned.
- YMR145C_peptide [cytoplasm] => YMR145C_peptide [mitochondrion]. Importing YMR145C into m, no gene assigned.
- YMR145C_subunit [mitochondrion] => YMR145C_subunit [cytoplasm]. export YMR145C subunit from m, no gene assigned.
- 41 H2O [cytoplasm] + 41 ATP [cytoplasm] + YMR162C_translocate_3 [cytoplasm] => 41 H+ [cytoplasm] + 41 phosphate [cytoplasm] + 41 ADP [cytoplasm] + YMR162C [endoplasmic reticulum]. YMR162C_Post_translation_PSTA_sec_BIP_NEFS_complex, no gene assigned.
- 8 Ubiquitin_for_Transfer [cytoplasm] + YMR162C_misf_G5 [endoplasmic reticulum] => 8 Ubiquitin [cytoplasm] + YMR162C_misf_G6 [cytoplasm]. YMR162C_Survaliancecplx formation of misfoled protein_Yos9p_Hrd1p_Hrd3p, no gene assigned.
- YMR162C_COP_coated [endoplasmic reticulum] => YMR162C_COP_coated [cytoplasm]. YMR162C_COPII_common_ERGLA_Sec12p_Sar1p_Sec23p_Sec24p_Erv29p COPII formation, no gene assigned.
- H2O [cytoplasm] + GTP [cytoplasm] + YMR162C_COP_coated [cytoplasm] => H+ [cytoplasm] + phosphate [cytoplasm] + GDP [cytoplasm] + YMR162C [Golgi]. YMR162C_COPII_common_ERGLA_Ypt1p_Uso1p_bug1p_Bet3p_Bet5p_Trs20p_Trs23p_Trs31p_Trs33p COPII fusion, no gene assigned.
- YMR162C_mature [Golgi] => YMR162C_folding [Golgi membrane]. YMR162C mature transportFromGolgiToOthercompartment, no gene assigned.
- YMR162C_folding [Golgi membrane] => r_3813_2_fwd_complex [cytoplasm]. r_3813_2_fwd_complex_formation, no gene assigned.
- YMR162C_folding [Golgi membrane] => r_3813_2_rvs_complex [cytoplasm]. r_3813_2_rvs_complex_formation, no gene assigned.
- YMR162C_folding [Golgi membrane] => r_3814_2_fwd_complex [cytoplasm]. r_3814_2_fwd_complex_formation, no gene assigned.
- YMR162C_folding [Golgi membrane] => r_3814_2_rvs_complex [cytoplasm]. r_3814_2_rvs_complex_formation, no gene assigned.
- YMR162C_folding [Golgi membrane] => r_3815_2_fwd_complex [cytoplasm]. r_3815_2_fwd_complex_formation, no gene assigned.
- YMR162C_folding [Golgi membrane] => r_3815_2_rvs_complex [cytoplasm]. r_3815_2_rvs_complex_formation, no gene assigned.
- YMR162C_folding [Golgi membrane] => r_3816_2_fwd_complex [cytoplasm]. r_3816_2_fwd_complex_formation, no gene assigned.
- YMR162C_folding [Golgi membrane] => r_3816_2_rvs_complex [cytoplasm]. r_3816_2_rvs_complex_formation, no gene assigned.
- YMR162C_folding [Golgi membrane] => r_3817_2_fwd_complex [cytoplasm]. r_3817_2_fwd_complex_formation, no gene assigned.
- YMR162C_folding [Golgi membrane] => r_3817_2_rvs_complex [cytoplasm]. r_3817_2_rvs_complex_formation, no gene assigned.
- YMR162C_folding [Golgi membrane] => r_3818_2_fwd_complex [cytoplasm]. r_3818_2_fwd_complex_formation, no gene assigned.
- YMR162C_folding [Golgi membrane] => r_3818_2_rvs_complex [cytoplasm]. r_3818_2_rvs_complex_formation, no gene assigned.
- YMR162C_folding [Golgi membrane] => r_3819_2_fwd_complex [cytoplasm]. r_3819_2_fwd_complex_formation, no gene assigned.
- YMR162C_folding [Golgi membrane] => r_3819_2_rvs_complex [cytoplasm]. r_3819_2_rvs_complex_formation, no gene assigned.
- YMR162C_folding [Golgi membrane] => r_3820_2_fwd_complex [cytoplasm]. r_3820_2_fwd_complex_formation, no gene assigned.
- YMR162C_folding [Golgi membrane] => r_3820_2_rvs_complex [cytoplasm]. r_3820_2_rvs_complex_formation, no gene assigned.
- YMR162C_folding [Golgi membrane] => r_4308_complex [cytoplasm]. r_4308_complex_formation, no gene assigned.
- YMR189W_peptide [cytoplasm] => YMR189W_peptide [mitochondrion]. Importing YMR189W into m, no gene assigned.
- YMR189W_subunit [mitochondrion] => YMR189W_subunit [cytoplasm]. export YMR189W subunit from m, no gene assigned.
- H2O [cytoplasm] + YMR202W_translocate_3 [cytoplasm] => YMR202W [endoplasmic reticulum] + YMR202W_sp [endoplasmic reticulum]. YMR202W Signal peptidase, no gene assigned.
- YMR202W_sp [endoplasmic reticulum] => YMR202W_sp [cytoplasm]. YMR202W_export sp to cytosol, no gene assigned.
- 8 Ubiquitin_for_Transfer [cytoplasm] + YMR202W_misf_G5 [endoplasmic reticulum] => 8 Ubiquitin [cytoplasm] + YMR202W_misf_G6 [cytoplasm]. YMR202W_ERADM_sec_Sbh1p_Sss1p_Ssh1p_Cdc48p_Ubx2p_Ufd1p_Npl4p_complex, no gene assigned.
- YMR202W_COP_coated [endoplasmic reticulum] => YMR202W_COP_coated [cytoplasm]. YMR202W_COPII_common_ERGLA_Sec12p_Sar1p_Sec23p_Sec24p_Erv29p COPII formation, no gene assigned.
- H2O [cytoplasm] + GTP [cytoplasm] + YMR202W_COP_coated [cytoplasm] => H+ [cytoplasm] + phosphate [cytoplasm] + GDP [cytoplasm] + YMR202W [Golgi]. YMR202W_COPII_common_ERGLA_Ypt1p_Uso1p_bug1p_Bet3p_Bet5p_Trs20p_Trs23p_Trs31p_Trs33p COPII fusion, no gene assigned.
- 2 H2O [cytoplasm] + 2 GTP [cytoplasm] + YMR202W_mature [Golgi] => 2 H+ [cytoplasm] + 2 phosphate [cytoplasm] + 2 GDP [cytoplasm] + YMR202W_mature_COPI_G1 [cytoplasm]. YMR202W mature GLER COPI formation Arf1p Gea1p Gea2p Rer1p Erd2p Cop1p Sec26p Sec27p Sec21p Ret2p Sec28p Ret3p, no gene assigned.
- YMR202W_mature_COPI_G1 [cytoplasm] => YMR202W_mature [endoplasmic reticulum]. YMR202W mature GLER COPI uncoating and fission Rer1p Ret2p Cop1p Sec27p Sec21p Bet1p, no gene assigned.
- YMR202W_mature [endoplasmic reticulum] => YMR202W_folding [endoplasmic reticulum membrane]. YMR202W_mature_GLER3_final demand, no gene assigned.
- YMR202W_folding [endoplasmic reticulum membrane] => r_0243_complex [cytoplasm]. r_0243_complex_formation, no gene assigned.
- YMR207C_peptide [cytoplasm] => YMR207C_peptide [mitochondrion]. Importing YMR207C into m, no gene assigned.
- YMR207C_subunit [mitochondrion] => YMR207C_subunit [cytoplasm]. export YMR207C subunit from m, no gene assigned.
- YMR226C_peptide [cytoplasm] => YMR226C_peptide [nucleus]. Importing YMR226C into n, no gene assigned.
- YMR226C_subunit [nucleus] => YMR226C_subunit [cytoplasm]. export YMR226C subunit from n, no gene assigned.